One subsystem of AGORA2 Cutibacterium acnes HL083PA2, a genome-scale metabolic model of Cutibacterium acnes HL083PA2, version 2.01: 462 reactions and 114 genes (part 2 of 3).

reaction | equation | compartment | EC | gene rule | PMID
transport of D-Glucuronate cerivastatin-M23-glucuronide | cerivastatin-M23-glucuronide [extracellular space] -> cerivastatin-M23-glucuronide [cytosol] | several | - | 765088.3.605_58.peg | -
L-cysteine reversible transport via proton symport | L-cysteine [extracellular space] + proton [extracellular space] <-> L-cysteine [cytosol] + proton [cytosol] | several | - | - | -
transport of D-Glucuronate Deaminated Amiodarone Glucuronide (M14) | Deaminated Amiodarone Glucuronide (M14) [extracellular space] -> Deaminated Amiodarone Glucuronide (M14) [cytosol] | several | - | 765088.3.605_58.peg | -
beta-glucuronidase reaction product export Deaminated Amiodarone (M5) | Deaminated Amiodarone (M5) [cytosol] -> Deaminated Amiodarone (M5) [extracellular space] | several | - | - | -
D-Alanine Transport via Proton Symport | D-alanine [extracellular space] + proton [extracellular space] <-> D-alanine [cytosol] + proton [cytosol] | several | - | (HMPREF9586_RS01460 or HMPREF9586_RS09115 or HMPREF9586_RS08440 or HMPREF9586_RS08435) or HMPREF9586_RS00470 or (unknown gene and (HMPREF9586_RS08435 or HMPREF9586_RS01460 or HMPREF9586_RS08440 or HMPREF9586_RS09115)) | -
transport of D-Glucuronate Diclofenac Acyl Glucuronide | Diclofenac Acyl Glucuronide [extracellular space] -> Diclofenac Acyl Glucuronide [cytosol] | several | - | 765088.3.605_58.peg | -
beta-glucuronidase reaction product export Diclofenac | Diclofenac [cytosol] -> Diclofenac [extracellular space] | several | - | - | -
transport of D-Glucuronate Di-N-Desethylamiodarone Glucuronide Conjugate (DDEA_Glc) | Di-N-Desethylamiodarone Glucuronide Conjugate (DDEA_Glc) [extracellular space] -> Di-N-Desethylamiodarone Glucuronide Conjugate (DDEA_Glc) [cytosol] | several | - | 765088.3.605_58.peg | -
beta-glucuronidase reaction product export Di-N-Desethylamiodarone (DDEA) | Di-N-Desethylamiodarone (DDEA) [cytosol] -> Di-N-Desethylamiodarone (DDEA) [extracellular space] | several | - | - | -
transport of D-Glucuronate Desmethylastemozole Glucuronide | Desmethylastemozole Glucuronide [extracellular space] -> Desmethylastemozole Glucuronide [cytosol] | several | - | 765088.3.605_58.peg | -
beta-glucuronidase reaction product export Desmethylastemizole | Desmethylastemizole [cytosol] -> Desmethylastemizole [extracellular space] | several | - | - | -
Gemcitabine (2,2-difluorodeoxycytidine) Purine nucleoside ABC transporter | ATP [cytosol] + Gemcitabine [extracellular space] + Water [cytosol] -> ADP [cytosol] + Gemcitabine [cytosol] + proton [cytosol] + hydrogenphosphate [cytosol] | several | - | - | -
2,2-Difluorodeoxyuridine export | 2,2-Difluorodeoxyuridine [cytosol] -> 2,2-Difluorodeoxyuridine [extracellular space] | several | - | - | -
transport of D-Glucuronate Digoxin 16-Glucuronide | Digoxin 16-Glucuronide [extracellular space] -> Digoxin 16-Glucuronide [cytosol] | several | - | 765088.3.605_58.peg | -
beta-glucuronidase reaction product export Digoxin | Digoxin [cytosol] -> Digoxin [extracellular space] | several | - | - | -
transport of D-Glucuronate Deleobuvir Glucuronide | Deleobuvir Glucuronide [extracellular space] -> Deleobuvir Glucuronide [cytosol] | several | - | 765088.3.605_58.peg | -
beta-glucuronidase reaction product export Deleobuvir | Deleobuvir [cytosol] -> Deleobuvir [extracellular space] | several | - | - | -
beta-glucuronidase reaction product export 5-O-Desmethyl Donepezil | 5-O-Desmethyl Donepezil [cytosol] -> 5-O-Desmethyl Donepezil [extracellular space] | several | - | - | -
beta-glucuronidase reaction product export 6-O-Desmethyldonepezil | 6-O-Desmethyldonepezil [cytosol] -> 6-O-Desmethyldonepezil [extracellular space] | several | - | - | -
transport of D-Glucuronate Donepezil Metabolite M11 | Donepezil Metabolite M11 [extracellular space] -> Donepezil Metabolite M11 [cytosol] | several | - | 765088.3.605_58.peg | -
transport of D-Glucuronate Donepezil Metabolite M12 | Donepezil Metabolite M12 [extracellular space] -> Donepezil Metabolite M12 [cytosol] | several | - | 765088.3.605_58.peg | -
transport of D-Glucuronate Donepezil Metabolite M13 | Donepezil Metabolite M13 [extracellular space] -> Donepezil Metabolite M13 [cytosol] | several | - | 765088.3.605_58.peg | -
transport of D-Glucuronate Donepezil Metabolite M14 | Donepezil Metabolite M14 [extracellular space] -> Donepezil Metabolite M14 [cytosol] | several | - | 765088.3.605_58.peg | -
beta-glucuronidase reaction product export Donepezil Metabolite M9 | Donepezil Metabolite M9 [cytosol] -> Donepezil Metabolite M9 [extracellular space] | several | - | - | -
transport of D-Glucuronate Etravarine Dihydroxylated Glucuronide | Etravarine Dihydroxylated Glucuronide [extracellular space] -> Etravarine Dihydroxylated Glucuronide [cytosol] | several | - | 765088.3.605_58.peg | -
beta-glucuronidase reaction product export Etravarine Dihydroxylated (M4  M5  M6) | Etravarine Dihydroxylated (M4, M5, M6) [cytosol] -> Etravarine Dihydroxylated (M4, M5, M6) [extracellular space] | several | - | - | -
transport of D-Glucuronate Dihydroxyvoriconazole Glucuronide | Dihydroxyvoriconazole Glucuronide [extracellular space] -> Dihydroxyvoriconazole Glucuronide [cytosol] | several | - | 765088.3.605_58.peg | -
beta-glucuronidase reaction product export Dihydroxyvoriconazole | Dihydroxyvoriconazole [cytosol] -> Dihydroxyvoriconazole [extracellular space] | several | - | - | -
Deoxyribose transport via ABC system | ATP [cytosol] + 2-deoxy-D-ribose [extracellular space] + Water [cytosol] -> ADP [cytosol] + 2-deoxy-D-ribose [cytosol] + proton [cytosol] + hydrogenphosphate [cytosol] | several | - | HMPREF9586_RS08025 and HMPREF9586_RS08040 and HMPREF9586_RS08035 and HMPREF9586_RS08045 | -
d_Serine transport via proton symport | proton [extracellular space] + D-serine [extracellular space] <-> proton [cytosol] + D-serine [cytosol] | several | - | HMPREF9586_RS08435 or HMPREF9586_RS09115 or HMPREF9586_RS08440 or HMPREF9586_RS01460 | -
transport of D-Glucuronate Dextrorphan O-Glucuronide | Dextrorphan O-Glucuronide [extracellular space] -> Dextrorphan O-Glucuronide [cytosol] | several | - | 765088.3.605_58.peg | -
beta-glucuronidase reaction product export Dextrorphan | Dextrorphan [cytosol] -> Dextrorphan [extracellular space] | several | - | - | -
D-Lactate Transport via Proton Symport | proton [extracellular space] + D-lactate [extracellular space] <-> proton [cytosol] + D-lactate [cytosol] | several | - | - | -
transport of D-Glucuronate Efavirenz Glucuronide | Efavirenz Glucuronide [extracellular space] -> Efavirenz Glucuronide [cytosol] | several | - | 765088.3.605_58.peg | -
beta-glucuronidase reaction product export Efavirenz | Efavirenz [cytosol] -> Efavirenz [extracellular space] | several | - | - | -
transport of D-Glucuronate Eltrombopag Glucuronide (M2) | Eltrombopag Glucuronide (M2) [extracellular space] -> Eltrombopag Glucuronide (M2) [cytosol] | several | - | 765088.3.605_58.peg | -
transport of D-Glucuronate Eltrombopag M3 (Glucuronide Conjugate) | Eltrombopag M3 (Glucuronide Conjugate) [extracellular space] -> Eltrombopag M3 (Glucuronide Conjugate) [cytosol] | several | - | 765088.3.605_58.peg | -
transport of D-Glucuronate Eltrombopag M4 (Glucuronide Conjugate) | Eltrombopag M4 (Glucuronide Conjugate) [extracellular space] -> Eltrombopag M4 (Glucuronide Conjugate) [cytosol] | several | - | 765088.3.605_58.peg | -
beta-glucuronidase reaction product export Eltrombopag | Eltrombopag [cytosol] -> Eltrombopag [extracellular space] | several | - | - | -
beta-glucuronidase reaction product export estradiol | Estradiol c [cytosol] -> Estradiol c [extracellular space] | several | - | - | -
Transport of estradiol-17-glucuronide | 17beta-estradiol 3-glucosiduronic acid [extracellular space] -> 17beta-estradiol 3-glucosiduronic acid [cytosol] | several | - | 765088.3.605_58.peg | -
beta-glucuronidase reaction product export estriol | Estriol c [cytosol] -> Estriol c [extracellular space] | several | - | - | -
beta-glucuronidase reaction product export estrone | Estrone cytosol [cytosol] -> Estrone cytosol [extracellular space] | several | - | - | -
Transport of Estrone-3-glucuronide | estrone 3-glucosiduronic acid [extracellular space] -> estrone 3-glucosiduronic acid [cytosol] | several | - | 765088.3.605_58.peg | -
transport of D-Glucuronate Ezetimibe Glucuronide | Ezetimibe Glucuronide [extracellular space] -> Ezetimibe Glucuronide [cytosol] | several | - | 765088.3.605_58.peg | -
beta-glucuronidase reaction product export Ezetimibe | Ezetimibe [cytosol] -> Ezetimibe [extracellular space] | several | - | - | -
iron (II) transport via ABC system | ATP [cytosol] + Fe2+ [extracellular space] + Water [cytosol] -> ADP [cytosol] + Fe2+ [cytosol] + proton [cytosol] + hydrogenphosphate [cytosol] | several | - | HMPREF9586_RS01260 | -
iron (III) transport via ABC system | ATP [cytosol] + Fe3+ [extracellular space] + Water [cytosol] -> ADP [cytosol] + Fe3+ [cytosol] + proton [cytosol] + hydrogenphosphate [cytosol] | several | 3.6.3.30 | - | -
iron (III) dicitrate transport via ABC system | ATP [cytosol] + 2 Citrate [extracellular space] + Fe3+ [extracellular space] + Water [cytosol] -> ADP [cytosol] + 2 Citrate [cytosol] + Fe3+ [cytosol] + proton [cytosol] + hydrogenphosphate [cytosol] | several | - | HMPREF9586_RS05015 or HMPREF9586_RS00425 | -
formate transport via diffusion | Formate [extracellular space] <-> Formate [cytosol] | several | - | - | -
D-fructose transport via PEP:Pyr PTS | D-Fructose [extracellular space] + Phosphoenolpyruvate [cytosol] -> D-Fructose 1-phosphate [cytosol] + Pyruvate [cytosol] | several | - | unknown gene and (HMPREF9586_RS07415 or HMPREF9586_RS08660) and HMPREF9586_RS07415 and HMPREF9586_RS07415 and HMPREF9586_RS06465 | -
transport of D-Glucuronate fluvstatin-glucuronide | fluvstatin-glucuronide [extracellular space] -> fluvstatin-glucuronide [cytosol] | several | - | 765088.3.605_58.peg | -
transport of D-Glucuronate des-isopropyl-dihydro-fluvastatin-tetranor-glucuronide | des-isopropyl-dihydro-fluvastatin-tetranor-glucuronide [extracellular space] -> des-isopropyl-dihydro-fluvastatin-tetranor-glucuronide [cytosol] | several | - | 765088.3.605_58.peg | -
beta-glucuronidase reaction product export des-isopropyl-dihydro-fluvastatin-tetranor | des-isopropyl-dihydro-fluvastatin-tetranor [cytosol] -> des-isopropyl-dihydro-fluvastatin-tetranor [extracellular space] | several | - | - | -
beta-glucuronidase reaction product export fluvastatin | fluvastatin [cytosol] -> fluvastatin [extracellular space] | several | - | - | -
Galactitol transport via PEP:Pyr PTS | galactitol [extracellular space] + Phosphoenolpyruvate [cytosol] -> Galactitol 1-phosphate [cytosol] + Pyruvate [cytosol] | several | - | HMPREF9586_RS06465 and unknown gene and HMPREF9586_RS06390 and HMPREF9586_RS08005 and (HMPREF9586_RS06395 or HMPREF9586_RS08010) | -
D-galactose transport via ABC system | ATP [cytosol] + D-Galactose [extracellular space] + Water [cytosol] -> ADP [cytosol] + D-Galactose [cytosol] + proton [cytosol] + hydrogenphosphate [cytosol] | several | 3.6.3.17 | - | -
Galactose Transport (Uniport) | D-Galactose [extracellular space] <-> D-Galactose [cytosol] | several | - | - | -
D-Galactose Transport via Proton Symport | D-Galactose [extracellular space] + 2 proton [extracellular space] -> D-Galactose [cytosol] + 2 proton [cytosol] | several | - | HMPREF9586_RS02415 | -
D-glucosamine transport via PEP:Pyr PTS | D-Glucosamine [extracellular space] + Phosphoenolpyruvate [cytosol] -> D-Glucosamine 6-phosphate [cytosol] + Pyruvate [cytosol] | several | - | HMPREF9586_RS06465 and unknown gene | -
Glycoaldehydye reversible transport | glycolaldehyde [extracellular space] <-> glycolaldehyde [cytosol] | several | - | - | -
transport of D-Glucuronate glucuronide-conjugate of 3-methoxy-acetaminophen | glucuronide-conjugate of 3-methoxy-acetaminophen [extracellular space] -> glucuronide-conjugate of 3-methoxy-acetaminophen [cytosol] | several | - | 765088.3.605_58.peg | -
glucuronate transport in via proton symport | D-glucuronate [extracellular space] + proton [extracellular space] <-> D-glucuronate [cytosol] + proton [cytosol] | several | - | - | -
D-glucose transport via PEP:Pyr PTS | D-glucose [extracellular space] + Phosphoenolpyruvate [cytosol] -> D-Glucose 6-phosphate [cytosol] + Pyruvate [cytosol] | several | - | unknown genes and HMPREF9586_RS06720) or unknown genes and HMPREF9586_RS06720 and HMPREF9586_RS06465 and unknown gene) | -
D-glucose transport in via proton symport | D-glucose [extracellular space] + proton [extracellular space] -> D-glucose [cytosol] + proton [cytosol] | several | - | HMPREF9586_RS02415 | -
transport of D-Glucuronate Galantamine Glucuronide | Galantamine Glucuronide [extracellular space] -> Galantamine Glucuronide [cytosol] | several | - | 765088.3.605_58.peg | -
beta-glucuronidase reaction product export Galantamine | Galantamine [cytosol] -> Galantamine [extracellular space] | several | - | - | -
Glycyl-L-asparagine transport via ABC system | ATP [cytosol] + Glycyl-L-asparagine [extracellular space] + Water [cytosol] -> ADP [cytosol] + Glycyl-L-asparagine [cytosol] + proton [cytosol] + hydrogenphosphate [cytosol] | several | - | HMPREF9586_RS10255 or (HMPREF9586_RS02120 or HMPREF9586_RS10260) or HMPREF9586_RS09845 or HMPREF9586_RS10275 | -
Glycyl-L-aspartate transport via ABC system | ATP [cytosol] + Glycyl-L-aspartate [extracellular space] + Water [cytosol] -> ADP [cytosol] + Glycyl-L-aspartate [cytosol] + proton [cytosol] + hydrogenphosphate [cytosol] | several | - | HMPREF9586_RS10255 or (HMPREF9586_RS10260 or HMPREF9586_RS02120) or HMPREF9586_RS09845 or HMPREF9586_RS10275 | -
Glycine betaine transport via ABC system | ATP [cytosol] + glycine betaine [extracellular space] + Water [cytosol] -> ADP [cytosol] + glycine betaine [cytosol] + proton [cytosol] + hydrogenphosphate [cytosol] | several | - | (HMPREF9586_RS09760 or HMPREF9586_RS06225) or HMPREF9586_RS06240 or HMPREF9586_RS06235 | -
sn-Glycerol 3-phosphate transport via ABC system | ATP [cytosol] + Glycerol 3-phosphate [extracellular space] + Water [cytosol] -> ADP [cytosol] + Glycerol 3-phosphate [cytosol] + proton [cytosol] + hydrogenphosphate [cytosol] | several | 3.6.3.20 | HMPREF9586_RS06280 | -
Gly-Cys ABC transporter | ATP [cytosol] + Gly-Cys [extracellular space] + Water [cytosol] -> ADP [cytosol] + Gly-Cys [cytosol] + proton [cytosol] + hydrogenphosphate [cytosol] | several | - | HMPREF9586_RS10255 or (HMPREF9586_RS02120 or HMPREF9586_RS10260) or HMPREF9586_RS09845 or HMPREF9586_RS10275 | -
Glycerol Transport via Channel | Glycerol [cytosol] <-> Glycerol [extracellular space] | several | - | HMPREF9586_RS08335 | -
Glycyl-L-glutamine transport via ABC system | ATP [cytosol] + Glycyl-L-glutamine [extracellular space] + Water [cytosol] -> ADP [cytosol] + Glycyl-L-glutamine [cytosol] + proton [cytosol] + hydrogenphosphate [cytosol] | several | - | HMPREF9586_RS10255 or (HMPREF9586_RS10260 or HMPREF9586_RS02120) or HMPREF9586_RS09845 or HMPREF9586_RS10275 | -
Glycyl-L-glutamate transport via ABC system | ATP [cytosol] + Glycyl-L-glutamate [extracellular space] + Water [cytosol] -> ADP [cytosol] + Glycyl-L-glutamate [cytosol] + proton [cytosol] + hydrogenphosphate [cytosol] | several | - | HMPREF9586_RS10255 or (HMPREF9586_RS10260 or HMPREF9586_RS02120) or HMPREF9586_RS09845 or HMPREF9586_RS10275 | -
Transport of Glycylleucine by the Apical Pept1 Amino Acid Transporters | Glycylleucine [extracellular space] + proton [extracellular space] -> Glycylleucine [cytosol] + proton [cytosol] | several | - | HMPREF9586_RS10255 or (HMPREF9586_RS10260 or HMPREF9586_RS02120) or HMPREF9586_RS09845 or HMPREF9586_RS10275 | -
Glycyl-L-methionine transport via ABC system | ATP [cytosol] + Glycyl-L-methionine [extracellular space] + Water [cytosol] -> ADP [cytosol] + Glycyl-L-methionine [cytosol] + proton [cytosol] + hydrogenphosphate [cytosol] | several | - | HMPREF9586_RS10255 or (HMPREF9586_RS02120 or HMPREF9586_RS10260) or HMPREF9586_RS09845 or HMPREF9586_RS10275 | -
Glycyl-L-phenylalanine transport via ABC system | ATP [cytosol] + Glycylphenylalanine [extracellular space] + Water [cytosol] -> ADP [cytosol] + Glycylphenylalanine [cytosol] + proton [cytosol] + hydrogenphosphate [cytosol] | several | - | HMPREF9586_RS10255 or (HMPREF9586_RS02120 or HMPREF9586_RS10260) or HMPREF9586_RS09845 or HMPREF9586_RS10275 | -
Glycyl-L-proline transport via ABC system | ATP [cytosol] + Glycylproline [extracellular space] + Water [cytosol] -> ADP [cytosol] + Glycylproline [cytosol] + proton [cytosol] + hydrogenphosphate [cytosol] | several | - | HMPREF9586_RS10255 or (HMPREF9586_RS02120 or HMPREF9586_RS10260) or HMPREF9586_RS09845 or HMPREF9586_RS10275 | -
Glycyl-L-tyrosine transport via ABC system | ATP [cytosol] + Glycyl-L-tyrosine [extracellular space] + Water [cytosol] -> ADP [cytosol] + Glycyl-L-tyrosine [cytosol] + proton [cytosol] + hydrogenphosphate [cytosol] | several | - | HMPREF9586_RS10255 or (HMPREF9586_RS02120 or HMPREF9586_RS10260) or HMPREF9586_RS09845 or HMPREF9586_RS10275 | -
Glycine Reversible Transport via Proton Symport | Glycine [extracellular space] + proton [extracellular space] <-> Glycine [cytosol] + proton [cytosol] | several | - | 765088.3.2089_7.peg or 765088.3.415_7.peg or 765088.3.554_7.peg or 765088.3.555_7.peg | -
transport of D-Glucuronate Gemfibrozil 1-O-Beta-Glucuronide | Gemfibrozil 1-O-Beta-Glucuronide [extracellular space] -> Gemfibrozil 1-O-Beta-Glucuronide [cytosol] | several | - | 765088.3.605_58.peg | -
transport of D-Glucuronate M3 Glucuronide | M3 Glucuronide [extracellular space] -> M3 Glucuronide [cytosol] | several | - | 765088.3.605_58.peg | -
beta-glucuronidase reaction product export Gemfibrozil M3 (Benzoic Acid Metabolite) | Gemfibrozil M3 (Benzoic Acid Metabolite) [cytosol] -> Gemfibrozil M3 (Benzoic Acid Metabolite) [extracellular space] | several | - | - | -
transport of D-Glucuronate M2 Glucuronide | M2 Glucuronide [extracellular space] -> M2 Glucuronide [cytosol] | several | - | 765088.3.605_58.peg | -
beta-glucuronidase reaction product export Gemfibrozil M2 (Benzyl Alcohol Metabolite) | Gemfibrozil M2 (Benzyl Alcohol Metabolite) [cytosol] -> Gemfibrozil M2 (Benzyl Alcohol Metabolite) [extracellular space] | several | - | - | -
transport of D-Glucuronate M1 Glucuronide | M1 Glucuronide [extracellular space] -> M1 Glucuronide [cytosol] | several | - | 765088.3.605_58.peg | -
beta-glucuronidase reaction product export Gemfibrozil M1 (4-Ring Hydroxylated Metabolite) | Gemfibrozil M1 (4-Ring Hydroxylated Metabolite) [cytosol] -> Gemfibrozil M1 (4-Ring Hydroxylated Metabolite) [extracellular space] | several | - | - | -
beta-glucuronidase reaction product export Gemfibrozil | Gemfibrozil [cytosol] -> Gemfibrozil [extracellular space] | several | - | - | -
transport of D-Glucuronate glucuronide-thiomethyl-acetaminophen conjugate | glucuronide-thiomethyl-acetaminophen conjugate [extracellular space] -> glucuronide-thiomethyl-acetaminophen conjugate [cytosol] | several | - | 765088.3.605_58.peg | -
H2O Transport via Diffusion | Water [extracellular space] <-> Water [cytosol] | several | - | - | -
Heme transport via ABC system | ATP [cytosol] + Water [cytosol] + Protoheme [extracellular space] -> ADP [cytosol] + proton [cytosol] + Protoheme [cytosol] + hydrogenphosphate [cytosol] | several | 3.6.3.41 | - | -
Mercury (Hg+2) ABC transporter | ATP [cytosol] + Water [cytosol] + Hg2+ [cytosol] -> ADP [cytosol] + proton [cytosol] + Hg2+ [extracellular space] + hydrogenphosphate [cytosol] | several | - | HMPREF9586_RS08620 or HMPREF9586_RS04860 | -
Hydroxymethylpyrimidine transport via ABC | 4-Amino-5-hydroxymethyl-2-methylpyrimidine [extracellular space] + ATP [cytosol] + Water [cytosol] -> 4-Amino-5-hydroxymethyl-2-methylpyrimidine [cytosol] + ADP [cytosol] + proton [cytosol] + hydrogenphosphate [cytosol] | several | - | 765088.3.794_26.peg or 765088.3.795_29_28.peg or 765088.3.795_29_28.peg | -
transport of D-Glucuronate Hesperetin 3 7-Diglucuronide | Hesperetin 3,7-Diglucuronide [extracellular space] -> Hesperetin 3,7-Diglucuronide [cytosol] | several | - | 765088.3.605_58.peg | -
transport of D-Glucuronate Hesperetin 3-O-Glucuronide 7-Sulfate | Hesperetin 3-O-Glucuronide 7-Sulfate [extracellular space] -> Hesperetin 3-O-Glucuronide 7-Sulfate [cytosol] | several | - | 765088.3.605_58.peg | -
beta-glucuronidase reaction product export Hesperetin 3-O-Sulfate | Hesperetin 3-O-Sulfate [cytosol] -> Hesperetin 3-O-Sulfate [extracellular space] | several | - | - | -
transport of D-Glucuronate Hesperetin 7-O-Glucuronide 3-Sulfate | Hesperetin 7-O-Glucuronide 3-Sulfate [extracellular space] -> Hesperetin 7-O-Glucuronide 3-Sulfate [cytosol] | several | - | 765088.3.605_58.peg | -
beta-glucuronidase reaction product export Hesperetin 7-O-Sulfate | Hesperetin 7-O-Sulfate [cytosol] -> Hesperetin 7-O-Sulfate [extracellular space] | several | - | - | -
beta-glucuronidase reaction product export Hesperetin | Hesperetin [cytosol] -> Hesperetin [extracellular space] | several | - | - | -
Hypoxanthine Transport | Hypoxanthine [extracellular space] <-> Hypoxanthine [cytosol] | several | - | HMPREF9586_RS05875 | -
transport of D-Glucuronate ibuprofen acyl glucuronide | ibuprofen acyl glucuronide [extracellular space] -> ibuprofen acyl glucuronide [cytosol] | several | - | 765088.3.605_58.peg | -
beta-glucuronidase reaction product export ibuprofen-S | ibuprofen-S [cytosol] -> ibuprofen-S [extracellular space] | several | - | - | -
L-isoleucine reversible transport via proton symport | proton [extracellular space] + L-isoleucine [extracellular space] <-> proton [cytosol] + L-isoleucine [cytosol] | several | - | HMPREF9586_RS10845 | -
Transport of L-Isoleucine  via Sodium Symport | L-isoleucine [extracellular space] + Sodium [extracellular space] -> L-isoleucine [cytosol] + Sodium [cytosol] | several | - | 765088.3.38_27.peg | -
transport of D-Glucuronate Indomethacin Glucuronide | Indomethacin Glucuronide [extracellular space] -> Indomethacin Glucuronide [cytosol] | several | - | 765088.3.605_58.peg | -
beta-glucuronidase reaction product export Indomethacin | Indomethacin [cytosol] -> Indomethacin [extracellular space] | several | - | - | -
Indole transport via proton symport, reversible | proton [extracellular space] + Indole [extracellular space] <-> proton [cytosol] + Indole [cytosol] | several | - | - | -
Transport of Inositol via Proton Symport | proton [extracellular space] + myo-inositol [extracellular space] <-> proton [cytosol] + myo-inositol [cytosol] | several | 2.6.1.42 | HMPREF9586_RS05950 | -
transport of D-Glucuronate Indanyl Glucuronide M1 | Indanyl Glucuronide M1 [extracellular space] -> Indanyl Glucuronide M1 [cytosol] | several | - | 765088.3.605_58.peg | -
beta-glucuronidase reaction product export Indinavir | Indinavir [cytosol] -> Indinavir [extracellular space] | several | - | - | -
transport of D-Glucuronate Isosorbide 5-Mononitrate 2-Beta-D-Glucuronide | Isosorbide 5-Mononitrate 2-Beta-D-Glucuronide [extracellular space] -> Isosorbide 5-Mononitrate 2-Beta-D-Glucuronide [cytosol] | several | - | 765088.3.605_58.peg | -
beta-glucuronidase reaction product export Isosorbide 5-Mononitrate | Isosorbide 5-Mononitrate [cytosol] -> Isosorbide 5-Mononitrate [extracellular space] | several | - | - | -
transport of D-Glucuronate Ketoprofen Glucuronide | Ketoprofen Glucuronide [extracellular space] -> Ketoprofen Glucuronide [cytosol] | several | - | 765088.3.605_58.peg | -
beta-glucuronidase reaction product export Ketoprofen (2-(3-Benzoylphenyl)Propionic Acid) | Ketoprofen (2-(3-Benzoylphenyl)Propionic Acid) [cytosol] -> Ketoprofen (2-(3-Benzoylphenyl)Propionic Acid) [extracellular space] | several | - | - | -
Lactulose transport via proton symport | proton [extracellular space] + Lactulose [extracellular space] <-> proton [cytosol] + Lactulose [cytosol] | several | - | - | -
L-leucine reversible transport via proton symport | proton [extracellular space] + L-leucine [extracellular space] <-> proton [cytosol] + L-leucine [cytosol] | several | - | HMPREF9586_RS10845 | -
Transport of L-Leucine via Sodium Symport | L-leucine [extracellular space] + Sodium [extracellular space] -> L-leucine [cytosol] + Sodium [cytosol] | several | - | 765088.3.38_27.peg | -
beta-glucuronidase reaction product export Losartan-E3174/ losartan-M6 | Losartan-E3174/ losartan-M6 [cytosol] -> Losartan-E3174/ losartan-M6 [extracellular space] | several | - | - | -
transport of D-Glucuronate Losartan-N1-glucuronide | Losartan-N1-glucuronide [extracellular space] -> Losartan-N1-glucuronide [cytosol] | several | - | 765088.3.605_58.peg | -
transport of D-Glucuronate Losartan-M4 (glucuronide derivative) | Losartan-M4 (glucuronide derivative) [extracellular space] -> Losartan-M4 (glucuronide derivative) [cytosol] | several | - | 765088.3.605_58.peg | -
transport of D-Glucuronate Losartan-N2-glucuronide / Losartan-M7 | Losartan-N2-glucuronide / Losartan-M7 [extracellular space] -> Losartan-N2-glucuronide / Losartan-M7 [cytosol] | several | - | 765088.3.605_58.peg | -
beta-glucuronidase reaction product export Losartan | Losartan [cytosol] -> Losartan [extracellular space] | several | - | - | -
L-Lactate Reversible Transport via Proton Symport | proton [extracellular space] + L-lactate [extracellular space] <-> proton [cytosol] + L-lactate [cytosol] | several | - | HMPREF9586_RS07300 | -
maltohexaose transport via ABC system | ATP [cytosol] + Water [cytosol] + Maltohexaose [extracellular space] -> ADP [cytosol] + proton [cytosol] + Maltohexaose [cytosol] + hydrogenphosphate [cytosol] | several | - | (HMPREF9586_RS01165 or HMPREF9586_RS09420) or (HMPREF9586_RS01160 or HMPREF9586_RS06255 or HMPREF9586_RS09415) or (HMPREF9586_RS01170 or HMPREF9586_RS09425) | -
Maltotriose transport via ABC system | ATP [cytosol] + Water [cytosol] + maltotriose [extracellular space] -> ADP [cytosol] + proton [cytosol] + maltotriose [cytosol] + hydrogenphosphate [cytosol] | several | 3.6.3 | unknown gene and (HMPREF9586_RS09425 or HMPREF9586_RS01170) and (HMPREF9586_RS01165 or HMPREF9586_RS09420) and (HMPREF9586_RS06255 or HMPREF9586_RS09415 or HMPREF9586_RS01160) | -
maltose transport via ABC system | ATP [cytosol] + Water [cytosol] + Maltose [extracellular space] -> ADP [cytosol] + proton [cytosol] + Maltose [cytosol] + hydrogenphosphate [cytosol] | several | 3.6.3.19 | (HMPREF9586_RS01165 or HMPREF9586_RS09420) and (HMPREF9586_RS09415 or HMPREF9586_RS06255 or HMPREF9586_RS01160) and (HMPREF9586_RS09425 or HMPREF9586_RS01170) | -
maltose transport via PEP:Pyr PTS | Maltose [extracellular space] + Phosphoenolpyruvate [cytosol] -> Maltose 6-phosphate [cytosol] + Pyruvate [cytosol] | several | - | HMPREF9586_RS06465 and unknown genes | -
mannose transport via ABC transporter | ATP [cytosol] + Water [cytosol] + D-Mannose [extracellular space] -> ADP [cytosol] + proton [cytosol] + D-Mannose [cytosol] + hydrogenphosphate [cytosol] | several | - | - | -
D-mannose transport via PEP:Pyr PTS | D-Mannose [extracellular space] + Phosphoenolpyruvate [cytosol] -> D-Mannose 6-phosphate [cytosol] + Pyruvate [cytosol] | several | - | unknown gene and HMPREF9586_RS08655 and HMPREF9586_RS06465 and HMPREF9586_RS08655 and HMPREF9586_RS08655 | -
transport of D-Glucuronate Midazolam-glucuronide | Midazolam-Glucuronide [extracellular space] -> Midazolam-Glucuronide [cytosol] | several | - | 765088.3.605_58.peg | -
transport of D-Glucuronate Midazolam Glucuronide | Midazolam Glucuronide [extracellular space] -> Midazolam Glucuronide [cytosol] | several | - | 765088.3.605_58.peg | -
beta-glucuronidase reaction product export Midazolam | Midazolam [cytosol] -> Midazolam [extracellular space] | several | - | - | -
L-methionyl-L-alanine transport via ABC system | ATP [cytosol] + Water [cytosol] + L-methionyl-L-alanine [extracellular space] -> ADP [cytosol] + proton [cytosol] + L-methionyl-L-alanine [cytosol] + hydrogenphosphate [cytosol] | several | - | HMPREF9586_RS10255 or (HMPREF9586_RS02120 or HMPREF9586_RS10260) or HMPREF9586_RS09845 or HMPREF9586_RS10275 | -
D-methionine transport via ABC system | ATP [cytosol] + Water [cytosol] + D-Methionine [extracellular space] -> ADP [cytosol] + proton [cytosol] + D-Methionine [cytosol] + hydrogenphosphate [cytosol] | several | - | (HMPREF9586_RS00535 or WP_002515988.1) and unknown gene and HMPREF9586_RS00525 | -
L-methionine S-oxide transport via ABC system | ATP [cytosol] + Water [cytosol] + L-Methionine Sulfoxide [extracellular space] -> ADP [cytosol] + proton [cytosol] + L-Methionine Sulfoxide [cytosol] + hydrogenphosphate [cytosol] | several | - | HMPREF9586_RS00525 and unknown gene and (HMPREF9586_RS00535 or WP_002515988.1) | -
L-methionine R-oxide transport via ABC system | ATP [cytosol] + Water [cytosol] + L-methionine-R-sulfoxide [extracellular space] -> ADP [cytosol] + proton [cytosol] + L-methionine-R-sulfoxide [cytosol] + hydrogenphosphate [cytosol] | several | - | (WP_002515988.1 or HMPREF9586_RS00535) and HMPREF9586_RS00525 and unknown gene | -
L-methionine transport via ABC system | ATP [cytosol] + Water [cytosol] + L-methionine [extracellular space] -> ADP [cytosol] + proton [cytosol] + L-methionine [cytosol] + hydrogenphosphate [cytosol] | several | - | 765088.3.2290_25.peg or 765088.3.2291_23.peg or 765088.3.2292_24.peg | -
transport of D-Glucuronate Misonidazole Glucuronide | Misonidazole Glucuronide [extracellular space] -> Misonidazole Glucuronide [cytosol] | several | - | 765088.3.605_58.peg | -
beta-glucuronidase reaction product export Misonidazole | Misonidazole [cytosol] -> Misonidazole [extracellular space] | several | - | - | -
Menaquinone Secretion/ Uptake (Menaquinone 8) | Menaquinone 8 [cytosol] <-> Menaquinone 8 [extracellular space] | several | - | - | -
mannitol transport via PEP:Pyr PTS | D-Mannitol [extracellular space] + Phosphoenolpyruvate [cytosol] -> D-Mannitol 1-phosphate [cytosol] + Pyruvate [cytosol] | several | - | unknown gene and HMPREF9586_RS06465 and unknown genes | -
manganese transport in via proton symport | proton [extracellular space] + Mn2+ [extracellular space] -> proton [cytosol] + Mn2+ [cytosol] | several | - | HMPREF9586_RS10825 | -
transport of D-Glucuronate Morphine 3-Glucuronide | Morphine 3-Glucuronide [extracellular space] -> Morphine 3-Glucuronide [cytosol] | several | - | 765088.3.605_58.peg | -
transport of D-Glucuronate Morphine 6-Glucuronide | Morphine 6-Glucuronide [extracellular space] -> Morphine 6-Glucuronide [cytosol] | several | - | 765088.3.605_58.peg | -
beta-glucuronidase reaction product export Morphine | Morphine [cytosol] -> Morphine [extracellular space] | several | - | - | -
transport of D-Glucuronate Metronidazole Beta-D-Glucuronide | Metronidazole Beta-D-Glucuronide [extracellular space] -> Metronidazole Beta-D-Glucuronide [cytosol] | several | - | 765088.3.605_58.peg | -

Subsystem: Transport, extracellular